F_prausnitzii_A2165 (cumbof/muODE): L-lysine biosynthesis I
Organism: an organism or community that the file does not name
8 reactions and 7 genes.

reaction | equation | compartment | EC | gene rule | PMID
rxn00337_c0: ATP:L-aspartate 4-phosphotransferase | ATP + L-Aspartate <-> ADP + 4-Phospho-L-aspartate | cytosol | 2.7.2.4 | CP022479_1_500 | -
rxn01643_c0: L-Aspartate-4-semialdehyde:NADP+ oxidoreductase (phosphorylating) | Phosphate + NADP + L-Aspartate4-semialdehyde <-> H+ + NADPH + 4-Phospho-L-aspartate | cytosol | 1.2.1.11 | CP022479_1_257 | -
rxn01644_c0: L-Aspartate-4-semialdehyde hydro-lyase (adding pyruvate and cyclizing) | Pyruvate + L-Aspartate4-semialdehyde -> H2O + H+ + (2S,4S)-4-Hydroxy-2,3,4,5-tetrahydrodipicolinate | cytosol | 4.3.3.7 | CP022479_1_258 | -
rxn02928_c0: 2,3,4,5-Tetrahydrodipicolinate:NAD+ oxidoreductase | H+ + NADH + (2S,4S)-4-Hydroxy-2,3,4,5-tetrahydrodipicolinate -> H2O + NAD + tetrahydrodipicolinate | cytosol | 1.17.1.8 | CP022479_1_259 | -
rxn02929_c0: 2,3,4,5-Tetrahydrodipicolinate:NADP+ oxidoreductase | H+ + NADPH + (2S,4S)-4-Hydroxy-2,3,4,5-tetrahydrodipicolinate -> H2O + NADP + tetrahydrodipicolinate | cytosol | 1.17.1.8 | CP022479_1_259 | -
rxn01974_c0: LL-2,6-Diaminoheptanedioate 2-epimerase | LL-2,6-Diaminopimelate <-> meso-2,6-Diaminopimelate | cytosol | 5.1.1.7 | CP022479_1_689 | -
rxn00313_c0: meso-2,6-diaminoheptanedioate carboxy-lyase (L-lysine-forming) | H+ + meso-2,6-Diaminopimelate -> CO2 + L-Lysine | cytosol | 4.1.1.20 | - | -
rxn03087_c0: N-Succinyl-L-2,6-diaminoheptanedioate:2-oxoglutarate amino-transferase | 2-Oxoglutarate + N-Succinyl-L-2,6-diaminopimelate <-> L-Glutamate + N-Succinyl-L-2-amino-6-oxopimelate | cytosol | 2.6.1.17 | CP022479_1_1248 or CP022479_1_1655 | -

Genes: CP022479_1_500, CP022479_1_257, CP022479_1_258, CP022479_1_689, CP022479_1_259, CP022479_1_1248, CP022479_1_1655